One subsystem of Model Exported from COBRA Toolbox (emilpaulitz/PCM), a genome-scale metabolic model of an organism or community that the file does not name: 4 reactions and 6 genes.

- Nicotinamide adenine dinucleotide + Malate <=> Nicotinamide adenine dinucleotide - reduced + Oxaloacetate + H+, proton in the chloroplast. (S)-malate:NAD+ oxidoreductase (EC 1.1.1.37), encoded by LOC115723265.
- H2O, water + [FA0705] CoA 2:0 [Acetyl coenzyme A] + Oxaloacetate => Coenzyme A + H+, proton + Citrate in the chloroplast. acetyl-CoA:oxaloacetate C-acetyltransferase (thioester-hydrolysing) (EC 2.3.3.1, 2.3.3.3, 2.3.3.5, 2.3.3.16), encoded by lcl_NC_044377.1_prot_XP_030510143.1_1032.
- Citrate <=> H2O, water + cis-Aconitate in the chloroplast. citrate hydro-lyase (cis-aconitate-forming) (EC 4.2.1.3), encoded by LOC115699691 or lcl_NC_044373.1_prot_XP_030496961.1_2508 or lcl_NC_044379.1_prot_XP_030483075.1_2034.
- Nicotinamide adenine dinucleotide + Coenzyme A + alpha-Ketoglutarate, 2-Oxoglutarate => Nicotinamide adenine dinucleotide - reduced + CO2, carbon dioxide + H+, proton + Succinyl-CoA in the chloroplast. 2-oxoglutarate:NAD+ 2-oxidoreductase (CoA-succinylating); (EC 1.2.1.105), encoded by lcl_NC_044376.1_prot_XP_030507275.1_651. Evidence and GPR from Uniprot or BRENDA

Genes: LOC115723265, lcl_NC_044377.1_prot_XP_030510143.1_1032, LOC115699691, lcl_NC_044373.1_prot_XP_030496961.1_2508, lcl_NC_044379.1_prot_XP_030483075.1_2034, lcl_NC_044376.1_prot_XP_030507275.1_651

Subsystem: MetaCyc:TCA cycle variation V (plant)